Organism: Rattus norvegicus
Category: Metabolic

Summary
A triglyceride (TG, triacylglycerol, TAG, or triacylglyceride) is an ester derived from glycerol and three fatty acids. Triglycerides are the main constituents of body fat in humans and other animals, as well as vegetable fat. They are also present in the blood to enable the bidirectional transference of adipose fat and blood glucose from the liver, and are a major component of human skin oils (Wikipedia). De novo biosynthesis of triglycerides is also known as the phosphatidic acid pathway, and it is mainly associated with the liver and adipose tissue. All membrane-localized enzymes are coloured dark green in the image. First, dihydroxyacetone phosphate (or glycerone phosphate) from glycolysis is used by the cytosolic enzyme glycerol-3-phosphate dehydrogenase [NAD(+)] to synthesize sn-glycerol 3-phosphate. Second, the mitochondrial outer membrane enzyme glycerol-3-phosphate acyltransferase esterifies an acyl-group to the sn-1 position of sn-glycerol 3-phosphate to form 1-acyl-sn-glycerol 3-phosphate (lysophosphatidic acid or LPA). The next three steps are localized to the endoplasmic reticulum membrane. The enzyme 1-acyl-sn-glycerol-3-phosphate acyltransferase converts LPA into phosphatidic acid (1,2-diacyl-sn-glycerol 3-phosphate) by esterifying an acyl-group to the sn-2 position of the glycerol backbone. Next, magnesium-dependent phosphatidate phosphatase catalyzes the conversion of phosphatidic acid into diacylglycerol. Last, the enzyme diacylglycerol O-acyltransferase synthesizes triacylglycerol from diacylglycerol and a fatty acyl-CoA.

Reactions
1. NADH + Dihydroxyacetone phosphate + Hydrogen Ion => NAD + Glycerol 3-phosphate; enzyme: Glycerol-3-phosphate dehydrogenase [NAD(+)], cytoplasmic (Gpd1l)
2. Tetradecanoyl-CoA + Glycerol 3-phosphate => Coenzyme A + LPA(14:0/0:0); enzyme: Glycerol-3-phosphate acyltransferase 2, mitochondrial (Gpat2)
3. Transport: LPA(14:0/0:0) [Mitochondrial Outer Membrane] => LPA(14:0/0:0) [Endoplasmic Reticulum Membrane]
4. LPA(14:0/0:0) + Eicosadienoyl-CoA => Coenzyme A + PA(14:0/20:2(11Z,14Z)); enzyme: 1-acylglycerol-3-phosphate O-acyltransferase 1
5. Water + PA(14:0/20:2(11Z,14Z)) => DG(14:0/20:2(11Z,14Z)/0:0) + Phosphate; enzyme: Lipin 2
6. Clupanodonoyl-CoA + DG(14:0/20:2(11Z,14Z)/0:0) => Coenzyme A + TG(14:0/20:2(11Z,14Z)/22:5(7Z,10Z,13Z,16Z,19Z)); enzyme: Diacylglycerol O-acyltransferase (Dgat1)

Linked pathways
Glycolysis via Dihydroxyacetone phosphate

Proteins
Glycerol-3-phosphate dehydrogenase [NAD(+)] (Gpd1l, D3ZAP9); Glycerol-3-phosphate acyltransferase 2, mitochondrial (Gpat2, D3ZI76); 1-acylglycerol-3-phosphate O-acyltransferase 1; Lipin 2; Diacylglycerol O-acyltransferase 1 (Dgat1, Q9ERM3)

Metabolites
Clupanodonoyl-CoA; Coenzyme A; DG(14:0/20:2(11Z,14Z)/0:0); Dihydroxyacetone phosphate; Eicosadienoyl-CoA; Glycerol 3-phosphate; Hydrogen Ion; LPA(14:0/0:0); NAD; NADH; PA(14:0/20:2(11Z,14Z)); Phosphate; TG(14:0/20:2(11Z,14Z)/22:5(7Z,10Z,13Z,16Z,19Z)); Tetradecanoyl-CoA; Water

Pathway: De Novo Triacylglycerol Biosynthesis TG(14:0/20:2(11Z,14Z)/22:5(7Z,10Z,13Z,16Z,19Z)) (SMP0088241, PW089260)